A KEGG organism pathway
Organism: Rhodococcus sp. WB1 (Prokaryotes > Bacteria > Actinomycetota > Rhodococcus)
Derived from the reference map by orthology, which does not show that the pathway is active here.

[Reactions]
Homogentisate => 4-Maleylacetoacetate. Homogentisate + Oxygen <=> 4-Maleylacetoacetate (R02519, EC 1.13.11.5). Catalysed by homogentisate 1,2-dioxygenase: A4U64_00905.
4-Fumarylacetoacetate => Fumarate + Acetoacetate. Acetoacetate + Fumarate <=> 4-Fumarylacetoacetate + H2O (R01364, EC 3.7.1.2). Catalysed by fumarylacetoacetase: A4U64_00915.
Acrylamide => Acrylic acid. Acrylic acid + Ammonia <=> Acrylamide + H2O (R05551, EC 3.5.1.4). Catalysed by amidase: A4U64_08220, A4U64_08690, A4U64_16945, A4U64_21985, A4U64_22385.
2-Hydroxy-6-oxoocta-2,4,7-trienoate => Acrylic acid + 2-Hydroxy-2,4-pentadienoate. 2-Hydroxy-6-oxoocta-2,4,7-trienoate + H2O <=> 2-Hydroxy-2,4-pentadienoate + Acrylic acid (R05362, EC 3.7.1.9). Catalysed by 2-hydroxymuconate-semialdehyde hydrolase: A4U64_15245.
Phenylacetaldehyde => Phenylacetic acid. Phenylacetaldehyde + NAD+ + H2O <=> Phenylacetic acid + NADH + H+ (R02536, EC 1.2.1.39). Catalysed by phenylacetaldehyde dehydrogenase: A4U64_06340.
2-Phenylacetamide => Phenylacetic acid. 2-Phenylacetamide + H2O <=> Phenylacetic acid + Ammonia (R02540, EC 3.5.1.4). Catalysed by amidase: A4U64_08220, A4U64_08690, A4U64_16945, A4U64_21985, A4U64_22385.
Phenylacetonitrile => Phenylacetic acid. Phenylacetonitrile + 2 H2O <=> Phenylacetic acid + Ammonia (R07855, EC 3.5.5.1). Catalysed by nitrilase: A4U64_19900.

This pathway is Styrene degradation - Rhodococcus sp. WB1.
KEGG pathway rhow00643
Class: Metabolism > Xenobiotics biodegradation and metabolism
